Model Exported from COBRA Toolbox (emilpaulitz/PCM): Lightreactions
Organism: an organism or community that the file does not name
7 reactions and 67 genes.

1. ATP phosphohydrolase, EC 3.6.1.5, 3.6.1.8, 3.6.1.15, 3.6.1.-, 7.1.2.2
   H2O, water + Adenosine 5-triphosphate → Adenosine 5-diphosphate + Orthophosphate + H+, proton  (chloroplast)
   Genes: At1g20020 and lcl_NC_052232.1_prot_XP_038717353.1_1549

2. ATPase_h, EC 3.6.3.14
   Adenosine 5-diphosphate [chloroplast] + Orthophosphate [chloroplast] + 4 H+, proton [thylakoidLumen] ⇌ H2O, water [chloroplast] + Adenosine 5-triphosphate [chloroplast] + 3 H+, proton [chloroplast]
   Genes: atpA_GeneID:71438017_ATP_synthase_CF1_alpha_subunit and atpF_GeneID:71437916_ATP_synthase_CF0_B_subunit and (atpH_GeneID:71437929_ATP_synthase_CF0_C_subunit or lcl_NC_052235.1_prot_XP_038699905.1_1850) and atpI_GeneID:71437972_ATP_synthase_CF0_A_subunit and (atpE_GeneID:71438015_ATP_synthase_CF1_epsilon_subunit or lcl_NC_052236.1_prot_XP_038701874.1_635) and atpB_GeneID:71437958_ATP_synthase_CF1_beta_subunit

3. photosystem II, EC 1.10.3.9
   2 H2O, water [chloroplast] + 4 H+, proton [chloroplast] + 4 Photon [chloroplast] + 2 Plastoquinone-9 [chloroplast] → O2, oxygen [chloroplast] + 2 Plastoquinol-9 [chloroplast] + 4 H+, proton [thylakoidLumen]
   Genes: (psbA_GeneID:71437894_photosystem_II_protein_D1 and psbK_GeneID:71438016_photosystem_II_protein_K and psbI_GeneID:71437978_photosystem_II_protein_I and psbM_GeneID:71437997_photosystem_II_protein_M and psbD_GeneID:71438018_photosystem_II_protein_D2 and psbC_GeneID:71437932_photosystem_II_44_kDa_protein and psbZ_GeneID:71437996_photosystem_II_protein_Z and psbJ_GeneID:71437936_photosystem_II_protein_J and psbL_GeneID:71437982_photosystem_II_protein_L and psbF_GeneID:71437987_photosystem_II_reaction_center_subunit_VI and (lcl_NC_052235.1_prot_XP_038698206.1_2502 or psbE_GeneID:71437986_photosystem_II_protein_V) and psbB_GeneID:71437912_photosystem_II_47_kDa_protein and psbT_GeneID:71437915_photosystem_II_protein_T and psbN_GeneID:71437992_photosystem_II_protein_N and psbH_GeneID:71437981_photosystem_II_protein_H and At1g06680 and At1g44575 and At1g67740 and At1g79040 and At2g06520 and At2g30570 and At3g21055 and At3g50820 and At4g05180) or (psbA_GeneID:71437894_photosystem_II_protein_D1 and psbK_GeneID:71438016_photosystem_II_protein_K and psbI_GeneID:71437978_photosystem_II_protein_I and psbM_GeneID:71437997_photosystem_II_protein_M and psbD_GeneID:71438018_photosystem_II_protein_D2 and psbC_GeneID:71437932_photosystem_II_44_kDa_protein and psbZ_GeneID:71437996_photosystem_II_protein_Z and psbJ_GeneID:71437936_photosystem_II_protein_J and psbL_GeneID:71437982_photosystem_II_protein_L and psbF_GeneID:71437987_photosystem_II_reaction_center_subunit_VI and (lcl_NC_052235.1_prot_XP_038698206.1_2502 or psbE_GeneID:71437986_photosystem_II_protein_V) and psbB_GeneID:71437912_photosystem_II_47_kDa_protein and psbT_GeneID:71437915_photosystem_II_protein_T and psbN_GeneID:71437992_photosystem_II_protein_N and psbH_GeneID:71437981_photosystem_II_protein_H and At1g06680 and At1g44575 and At1g67740 and At1g79040 and At2g06520 and At2g30570 and At3g21055 and At3g50820 and At4g21280) or (psbA_GeneID:71437894_photosystem_II_protein_D1 and psbK_GeneID:71438016_photosystem_II_protein_K and psbI_GeneID:71437978_photosystem_II_protein_I and psbM_GeneID:71437997_photosystem_II_protein_M and psbD_GeneID:71438018_photosystem_II_protein_D2 and psbC_GeneID:71437932_photosystem_II_44_kDa_protein and psbZ_GeneID:71437996_photosystem_II_protein_Z and psbJ_GeneID:71437936_photosystem_II_protein_J and psbL_GeneID:71437982_photosystem_II_protein_L and psbF_GeneID:71437987_photosystem_II_reaction_center_subunit_VI and (lcl_NC_052235.1_prot_XP_038698206.1_2502 or psbE_GeneID:71437986_photosystem_II_protein_V) and psbB_GeneID:71437912_photosystem_II_47_kDa_protein and psbT_GeneID:71437915_photosystem_II_protein_T and psbN_GeneID:71437992_photosystem_II_protein_N and psbH_GeneID:71437981_photosystem_II_protein_H and At1g06680 and At1g44575 and At1g67740 and At1g79040 and At2g06520 and At2g30570 and At3g21055 and At4g05180 and At5g66570) or (psbA_GeneID:71437894_photosystem_II_protein_D1 and psbK_GeneID:71438016_photosystem_II_protein_K and psbI_GeneID:71437978_photosystem_II_protein_I and psbM_GeneID:71437997_photosystem_II_protein_M and psbD_GeneID:71438018_photosystem_II_protein_D2 and psbC_GeneID:71437932_photosystem_II_44_kDa_protein and psbZ_GeneID:71437996_photosystem_II_protein_Z and psbJ_GeneID:71437936_photosystem_II_protein_J and psbL_GeneID:71437982_photosystem_II_protein_L and psbF_GeneID:71437987_photosystem_II_reaction_center_subunit_VI and (lcl_NC_052235.1_prot_XP_038698206.1_2502 or psbE_GeneID:71437986_photosystem_II_protein_V) and psbB_GeneID:71437912_photosystem_II_47_kDa_protein and psbT_GeneID:71437915_photosystem_II_protein_T and psbN_GeneID:71437992_photosystem_II_protein_N and psbH_GeneID:71437981_photosystem_II_protein_H and At1g06680 and At1g44575 and At1g67740 and At1g79040 and At2g06520 and At2g30570 and At3g21055 and At4g21280 and At5g66570)

4. Plastoquinol:oxidized-plastocyanin oxidoreductase, EC 7.1.1.6
   2 H+, proton [chloroplast] + 2 Oxidized plastocyanin [chloroplast] + Plastoquinol-9 [chloroplast] → 2 Reduced plastocyanin [chloroplast] + Plastoquinone-9 [chloroplast] + 4 H+, proton [thylakoidLumen]

5. photosystem I, EC 1.97.1.12
   Oxidized ferredoxin + Photon + Reduced plastocyanin → Reduced ferredoxin + Oxidized plastocyanin  (chloroplast)
   Genes: (psaB_GeneID:71437965_photosystem_I_P700_apoprotein_A2 and psaA_GeneID:71437911_photosystem_I_P700_apoprotein_A1 and psaI_GeneID:71437921_photosystem_I_subunit_VIII and psaJ_GeneID:71438007_photosystem_I_subunit_IX and psaC_GeneID:71437927_photosystem_I_subunit_VII and (lcl_NC_052232.1_prot_XP_038687299.1_318 or lcl_NC_052244.1_prot_XP_038721222.1_2560) and At1g08380 and At1g30380 and At1g31330 and lcl_NC_052243.1_prot_XP_038717578.1_615 and At1g55670 and lcl_NC_052235.1_prot_XP_038698682.1_1972 and At2g46820 and At4g12800 and At5g64040) or (psaB_GeneID:71437965_photosystem_I_P700_apoprotein_A2 and psaA_GeneID:71437911_photosystem_I_P700_apoprotein_A1 and psaI_GeneID:71437921_photosystem_I_subunit_VIII and psaJ_GeneID:71438007_photosystem_I_subunit_IX and psaC_GeneID:71437927_photosystem_I_subunit_VII and (lcl_NC_052232.1_prot_XP_038687299.1_318 or lcl_NC_052244.1_prot_XP_038721222.1_2560) and At1g08380 and At1g30380 and At1g31330 and At1g55670 and lcl_NC_052235.1_prot_XP_038698682.1_1972 and At2g46820 and lcl_NC_052243.1_prot_XP_038717578.1_615 and At4g12800 and At5g64040) or (psaB_GeneID:71437965_photosystem_I_P700_apoprotein_A2 and psaA_GeneID:71437911_photosystem_I_P700_apoprotein_A1 and psaI_GeneID:71437921_photosystem_I_subunit_VIII and psaJ_GeneID:71438007_photosystem_I_subunit_IX and psaC_GeneID:71437927_photosystem_I_subunit_VII and (lcl_NC_052232.1_prot_XP_038687299.1_318 or lcl_NC_052244.1_prot_XP_038721222.1_2560) and At1g08380 and At1g30380 and At1g31330 and lcl_NC_052243.1_prot_XP_038717578.1_615 and At1g55670 and At2g46820 and At4g12800 and At4g28750 and At5g64040) or (psaB_GeneID:71437965_photosystem_I_P700_apoprotein_A2 and psaA_GeneID:71437911_photosystem_I_P700_apoprotein_A1 and psaI_GeneID:71437921_photosystem_I_subunit_VIII and psaJ_GeneID:71438007_photosystem_I_subunit_IX and psaC_GeneID:71437927_photosystem_I_subunit_VII and At1g08380 and At1g30380 and At1g31330 and lcl_NC_052243.1_prot_XP_038717578.1_615 and At1g55670 and lcl_NC_052235.1_prot_XP_038698682.1_1972 and At2g46820 and lcl_NC_052232.1_prot_XP_038687299.1_318 and At4g12800 and At5g64040) or (psaB_GeneID:71437965_photosystem_I_P700_apoprotein_A2 and psaA_GeneID:71437911_photosystem_I_P700_apoprotein_A1 and psaI_GeneID:71437921_photosystem_I_subunit_VIII and psaJ_GeneID:71438007_photosystem_I_subunit_IX and psaC_GeneID:71437927_photosystem_I_subunit_VII and (lcl_NC_052232.1_prot_XP_038687299.1_318 or lcl_NC_052244.1_prot_XP_038721222.1_2560) and At1g08380 and At1g30380 and At1g31330 and At1g55670 and At2g46820 and lcl_NC_052243.1_prot_XP_038717578.1_615 and At4g12800 and At4g28750 and At5g64040) or (psaB_GeneID:71437965_photosystem_I_P700_apoprotein_A2 and psaA_GeneID:71437911_photosystem_I_P700_apoprotein_A1 and psaI_GeneID:71437921_photosystem_I_subunit_VIII and psaJ_GeneID:71438007_photosystem_I_subunit_IX and psaC_GeneID:71437927_photosystem_I_subunit_VII and At1g08380 and At1g30380 and At1g31330 and At1g55670 and lcl_NC_052235.1_prot_XP_038698682.1_1972 and At2g46820 and lcl_NC_052243.1_prot_XP_038717578.1_615 and lcl_NC_052232.1_prot_XP_038687299.1_318 and At4g12800 and At5g64040) or (psaB_GeneID:71437965_photosystem_I_P700_apoprotein_A2 and psaA_GeneID:71437911_photosystem_I_P700_apoprotein_A1 and psaI_GeneID:71437921_photosystem_I_subunit_VIII and psaJ_GeneID:71438007_photosystem_I_subunit_IX and psaC_GeneID:71437927_photosystem_I_subunit_VII and At1g08380 and At1g30380 and At1g31330 and lcl_NC_052243.1_prot_XP_038717578.1_615 and At1g55670 and At2g46820 and lcl_NC_052232.1_prot_XP_038687299.1_318 and At4g12800 and At4g28750 and At5g64040) or (psaB_GeneID:71437965_photosystem_I_P700_apoprotein_A2 and psaA_GeneID:71437911_photosystem_I_P700_apoprotein_A1 and psaI_GeneID:71437921_photosystem_I_subunit_VIII and psaJ_GeneID:71438007_photosystem_I_subunit_IX and psaC_GeneID:71437927_photosystem_I_subunit_VII and At1g08380 and At1g30380 and At1g31330 and At1g55670 and At2g46820 and lcl_NC_052243.1_prot_XP_038717578.1_615 and lcl_NC_052232.1_prot_XP_038687299.1_318 and At4g12800 and At4g28750 and At5g64040)

6. Ferredoxin:NADP+ oxidoreductase, EC 1.18.1.2
   NADP+ + H+, proton + 2 Reduced ferredoxin ⇌ NADPH + 2 Oxidized ferredoxin  (chloroplast)
   Genes: At1g20020 and lcl_NC_052232.1_prot_XP_038717353.1_1549

7. ferredoxin---quinone oxidoreductase (H+-translocating); NDH-1L complex; 7.1.1.10, EC 7.1.1.-
   6 H+, proton [chloroplast] + 2 Reduced ferredoxin [chloroplast] + Plastoquinone-9 [chloroplast] → 2 Oxidized ferredoxin [chloroplast] + Plastoquinol-9 [chloroplast] + 4 H+, proton [thylakoidLumen]
   Genes: lcl_NC_052237.1_prot_XP_038705184.1_1508 or lcl_NC_052244.1_prot_XP_038719956.1_1618 or lcl_NC_052254.1_prot_XP_038696004.1_1403 or ndhA_GeneID:71437952_NADH_dehydrogenase_subunit_1 or ndhB_GeneID:71437955_NADH_dehydrogenase_subunit_2 or ndhB_GeneID:71438001_NADH_dehydrogenase_subunit_2 or ndhC_GeneID:71437946_NADH_dehydrogenase_subunit_3 or ndhD_GeneID:71437937_NADH_dehydrogenase_subunit_4 or ndhE_GeneID:71437973_NADH_dehydrogenase_subunit_4L or ndhH_GeneID:71437906_NADH_dehydrogenase_subunit_7 or ndhI_GeneID:71437951_NADH_dehydrogenase_subunit_I or ndhJ_GeneID:71438014_NADH_dehydrogenase_subunit_J or ndhK_GeneID:71437953_NADH_dehydrogenase_subunit_K